One subsystem of ModelinRefCondition_glu5sa_c (bgoli/cbmpy-dev), a genome-scale metabolic model of an organism or community that the file does not name: 6 reactions.
The model file names no subsystems; reactions are grouped by the subsystem or pathway that their identifiers have in BiGG, VMH, KEGG or MetaCyc, so a group may be only a fragment of its pathway.

1. Glutamate Decarboxylase, EC 4.1.1.15
   H+ + L-Glutamate -> CO2 + 4-Aminobutanoate  (cytosol)

2. glutamate dehydrogenase (NADP), EC 1.4.1.13, 1.4.1.3, 1.4.1.4
   H2O + Nicotinamide adenine dinucleotide phosphate + L-Glutamate <-> H+ + Nicotinamide adenine dinucleotide phosphate - reduced + 2-Oxoglutarate + Ammonium  (cytosol)

3. glutamate synthase (NADH2), EC 1.4.1.14
   H+ + Nicotinamide adenine dinucleotide - reduced + 2-Oxoglutarate + L-Glutamine -> Nicotinamide adenine dinucleotide + 2 L-Glutamate  (cytosol)

4. glutamine synthetase, EC 6.3.1.2
   ATP + L-Glutamate + Ammonium -> ADP + H+ + Phosphate + L-Glutamine  (cytosol)

5. glutaminase, EC 1.4.1.13, 1.4.7.1, 3.5.1.2
   H2O + L-Glutamine -> L-Glutamate + Ammonium  (cytosol)

6. glutamyl-tRNA(Gln) amidotransferase, EC 6.3.5.7
   ATP + H2O + L-Glutamine + L-Glutamyl-tRNA(Gln) -> ADP + H+ + Phosphate + L-Glutamate + L-Glutaminyl-tRNA(Gln)  (cytosol)

Subsystem: Glutamate metabolism